AGORA2 Lactobacillus gasseri K7: Alanine and aspartate metabolism
Organism: Lactobacillus gasseri K7
8 reactions and 8 genes.
Reactions are grouped by the subsystem they have in other AGORA2 strains.

reaction | equation | compartment | EC | gene rule | PMID
Alanine Racemase | L-alanine <=> D-alanine | cytoplasm | 5.1.1.1 | 1334627.3.1027.peg | -
D-alanine--D-alanine ligase (EC 6.3.2.4) | 2 D-alanine + ATP => ADP + D-Alanyl-D-alanine + proton + hydrogenphosphate | cytoplasm | 6.3.2.4 | - | -
Argininosuccinate Lyase | N(omega)-(L-Arginino)succinate <=> L-arginine + Fumarate | cytoplasm | 4.3.2.1 | 1334627.3.1920_25.peg | -
N-Acetyl-L-Aspartate Amidohydrolase | N-acetyl-L-aspartate(2-) + Water => Acetate + L-aspartate | cytoplasm | 3.5.1.15 | LK7_RS00510 or LK7_RS05140 | -
Asparagine Synthase (Glutamine-Hydrolysing) | L-aspartate + ATP + L-glutamine + Water => AMP + L-asparagine + L-glutamate + proton + Diphosphate | cytoplasm | 6.3.5.4 | 1334627.3.117_11.peg | -
L-Asparagine Amidohydrolase / Cyanoamino Acid Metabolism / Nitrogen Metabolism Ec:3.5.1.1 Ec:3.5.1.38 | L-asparagine + Water => L-aspartate + Ammonium | cytoplasm | 3.5.1.38 | 1334627.3.1172_15.peg | -
asparagine synthetase | L-aspartate + ATP + Ammonium => AMP + L-asparagine + proton + Diphosphate | cytoplasm | 6.3.1.1 | 1334627.3.828.peg | -
Aspartate Transaminase | 2-Oxoglutarate + L-aspartate <=> L-glutamate + Oxaloacetate | cytoplasm | 2.6.1.1 | 1334627.3.946.peg | -